One subsystem of L_lactis_310 (DriesClose/Validation-PaRMMoSaHN), a genome-scale metabolic model of an organism or community that the file does not name: 29 reactions and 4 genes.

reaction | equation | compartment | EC | gene rule | PMID
Adenosine 5'-monophosphate phosphohydrolase | H2O + AMP -> Phosphate + Adenosine | cytosol | 3.1.3.5 | MAHDIM_06510 or MAHDIM_08245 | -
Adenosine ribohydrolase | H2O + Adenosine -> Adenine + D-Ribose | cytosol | 3.2.2.1 | MAHDIM_07145 | -
Xanthosine ribohydrolase | H2O + Xanthosine <-> D-Ribose + XAN | cytosol | 3.2.2.1 | MAHDIM_07145 | -
N-D-ribosylpurine ribohydrolase | H2O + Nebularine <-> D-Ribose + Purine | cytosol | 3.2.2.1 | MAHDIM_07145 | -
N-D-ribosylpurine ribohydrolase | H2O + Nebularine <-> Purine + beta-D-Ribofuranose | cytosol | 3.2.2.1 | MAHDIM_07145 | -
Adenosine ribohydrolase | H2O + Adenosine <-> Adenine + beta-D-Ribofuranose | cytosol | 3.2.2.1 | MAHDIM_07145 | -
Guanosine ribohydrolase | H2O + Guanosine <-> Guanine + beta-D-Ribofuranose | cytosol | 3.2.2.1 | MAHDIM_07145 | -
Inosine ribohydrolase | H2O + Inosine <-> HYXN + beta-D-Ribofuranose | cytosol | 3.2.2.1 | MAHDIM_07145 | -
Xanthosine ribohydrolase | H2O + Xanthosine <-> XAN + beta-D-Ribofuranose | cytosol | 3.2.2.1 | MAHDIM_07145 | -
Cytidine-5'-monophosphate phosphohydrolase | H2O + CMP -> Phosphate + Cytidine | cytosol | 3.1.3.5 | MAHDIM_06510 or MAHDIM_08245 | -
Uridine 5'-monophosphate phosphohydrolase | H2O + UMP -> Phosphate + Uridine | cytosol | 3.1.3.5 | MAHDIM_06510 or MAHDIM_08245 | -
Inosine 5'-monophosphate phosphohydrolase | H2O + IMP -> Phosphate + Inosine | cytosol | 3.1.3.5 | MAHDIM_06510 or MAHDIM_08245 | -
Inosine ribohydrolase | H2O + Inosine -> D-Ribose + HYXN | cytosol | 3.2.2.1 | MAHDIM_07145 | -
IMP:NAD+ oxidoreductase | H2O + NAD + IMP <-> H+ + NADH + XMP | cytosol | 1.1.1.205, 1.2.1.14 | MAHDIM_01735 | -
Xanthosine 5'-phosphate phosphohydrolase | H2O + XMP -> Phosphate + Xanthosine | cytosol | 3.1.3.5 | MAHDIM_06510 or MAHDIM_08245 | -
Guanosine 5'-monophosphate phosphohydrolase | H2O + GMP -> Phosphate + Guanosine | cytosol | 3.1.3.5 | MAHDIM_06510 or MAHDIM_08245 | -
Guanosine ribohydrolase | H2O + Guanosine -> D-Ribose + Guanine | cytosol | 3.2.2.1 | MAHDIM_07145 | -
Thymidylate 5'-phosphohydrolase | H2O + dTMP -> Phosphate + Thymidine | cytosol | 3.1.3.5 | MAHDIM_06510 or MAHDIM_08245 | -
2'-Deoxycytidine 5'-monophosphate phosphohydrolase | H2O + dCMP -> Phosphate + Deoxycytidine | cytosol | 3.1.3.5 | MAHDIM_06510 or MAHDIM_08245 | -
2'-Deoxyguanosine 5'-monophosphate phosphohydrolase | H2O + dGMP -> Phosphate + Deoxyguanosine | cytosol | 3.1.3.5 | MAHDIM_06510 or MAHDIM_08245 | -
2'-Deoxyadenosine 5'-monophosphate phosphohydrolase | H2O + dAMP -> Phosphate + Deoxyadenosine | cytosol | 3.1.3.5 | MAHDIM_06510 or MAHDIM_08245 | -
2'-Deoxyuridine 5'-monophosphate phosphohydrolase | H2O + dUMP -> Phosphate + Deoxyuridine | cytosol | 3.1.3.5 | MAHDIM_06510 or MAHDIM_08245 | -
Nicotinamide ribonucleotide phosphohydrolase | H2O + Nicotinamide ribonucleotide -> Phosphate + N-Ribosylnicotinamide | cytosol | 3.1.3.5 | MAHDIM_06510 or MAHDIM_08245 | -
N-Ribosylnicotinamide ribohydrolase | H2O + N-Ribosylnicotinamide -> H+ + D-Ribose + Nicotinamide | cytosol | 3.2.2.1 | MAHDIM_07145 | -
N-ribosylnicotinamide ribohydrolase | H2O + N-Ribosylnicotinamide -> H+ + Nicotinamide + beta-D-Ribofuranose | cytosol | 3.2.2.1 | MAHDIM_07145 | -
Nicotinate D-ribonucleotide phosphohydrolase | H2O + Nicotinate ribonucleotide -> Phosphate + Nicotinate D-ribonucleoside | cytosol | 3.1.3.5 | MAHDIM_06510 or MAHDIM_08245 | -
5'-ribonucleotide phosphohydrolase | H2O + 5'-Ribonucleotide -> Phosphate + H+ + Ribonucleoside | cytosol | 3.1.3.5 | MAHDIM_06510 or MAHDIM_08245 | -
5'-nucleotidase (dIMP) | H2O + dIMP -> Phosphate + Deoxyinosine | cytosol | 3.1.3.5 | MAHDIM_06510 or MAHDIM_08245 | -
6-thioinosine 5'-monophosphate:NAD+ oxidoreductase | H2O + NAD + 6-Thioinosine 5'-monophosphate <-> H+ + NADH + 6-Thioxanthine 5'-monophosphate | cytosol | 1.1.1.205, 1.2.1.14 | MAHDIM_01735 | -

Genes: MAHDIM_06510, MAHDIM_08245, MAHDIM_01735, MAHDIM_07145

Subsystem: adenosine nucleotides degradation I